One subsystem of The Consensus Genome-Scale Metabolic Model of Yeast (hongzhonglu/digital_cell_course), a genome-scale metabolic model of Saccharomyces cerevisiae S288C: 3 reactions and 2 genes.

reaction | equation | compartment | EC | gene rule | PMID
4-hydroxy-L-threonine synthase | 4-(phosphonooxy)-L-threonine + H2O => 4-hydroxy-L-threonine + phosphate | cytoplasm | 4.2.3.1 | THR4 | 8082795
pyridoxamine phosphatase | H2O + pyridoxamine 5'-phosphate => phosphate + pyridoxamine | cytoplasm | - | - | -
Pyridoxine:NADP+ 4-oxidoreductase | NADP(+) + pyridoxine <=> H+ + NADPH + pyridoxal | cytoplasm | 1.1.1.65 | YPR127W | -

Subsystem: Vitamin b6 metabolism